AGORA2 Blautia torques ERR2230088: Thiamine metabolism
Organism: Blautia torques ERR2230088
3 reactions and 5 genes.

1. thiazole phosphate synthesis (THZPSN)
   ATP + L-cysteine + 1-deoxy-D-xylulose 5-phosphate + L-tyrosine → 4-Hydroxy-benzyl alcohol + 4-Methyl-5-(2-phosphoethyl)-thiazole + L-alanine + AMP + CO2 + H2O + H+ + Diphosphate  (cytosol)
   Genes: unknown genes and (ERR2230088.contigs.RAST.CDS.1960 or ERR2230088.contigs.RAST.CDS.1663 or ERR2230088.contigs.RAST.CDS.1793)

2. Thiamin Pyrophosphokinase (Ec 2.7.6.2) (TMDPK)
   ATP + Thiamin → AMP + H+ + Thiamine diphosphate  (cytosol)
   Genes: ERR2230088.contigs.RAST.CDS.1917

3. thiamine-phosphate kinase (TMPK), EC 2.7.4.16
   ATP + Thiamin monophosphate → ADP + Thiamine diphosphate  (cytosol)
   Genes: ERR2230088.contigs.RAST.CDS.1463

Genes: ERR2230088.contigs.RAST.CDS.1960, ERR2230088.contigs.RAST.CDS.1663, ERR2230088.contigs.RAST.CDS.1793, ERR2230088.contigs.RAST.CDS.1917, ERR2230088.contigs.RAST.CDS.1463